# Novobiocin biosynthesis - Lactococcus lactis AI06
KEGG pathway llj00401
Organism: Lactococcus lactis AI06 (Prokaryotes > Bacteria > Bacilli > Lactococcus)
Genes are placed on KEGG's reference pathway by orthology. The organism may not use every step.
Class: Metabolism > Biosynthesis of other secondary metabolites

Reactions
L-Tyrosine <=> 3-(4-Hydroxyphenyl)pyruvate. L-Tyrosine + 2-Oxoglutarate <=> 3-(4-Hydroxyphenyl)pyruvate + L-Glutamate (R00734, EC 2.6.1.9). Catalysed by histidinol-phosphate aminotransferase: hisC (LG36_1194).
Prephenate => 3-(4-Hydroxyphenyl)pyruvate. Prephenate + NAD+ <=> 3-(4-Hydroxyphenyl)pyruvate + CO2 + NADH + H+ (R01728, EC 1.3.1.12). Catalysed by prephenate dehydrogenase: tyrA (LG36_1699).
